A KEGG organism pathway
Organism: Francisella tularensis subsp. holarctica FSC200 (Prokaryotes > Bacteria > other Gammaproteobacteria > Francisella)
Derived from the reference map by orthology, which does not show that the pathway is active here.

Interactions and regulation (reference wiring, genes placed by orthology):
- iscS activates glpe.
- FTS_1567 [tusE] activates mnmA by binding.

Genes:
- iscS (FTS_0718): cysteine desulfarase [K04487; EC 2.8.1.7]
- glpe (FTS_0009): rhodanese-related sulfurtransferase [K01011; EC 2.8.1.1, 2.8.1.2]
- FTS_1567: hypothetical protein [K11179; EC 2.8.1.-]
- mnmA (FTS_0064): tRNA-specific 2-thiouridylase MnmA [K00566; EC 2.8.1.13]

The pathway described above: Sulfur relay system - Francisella tularensis subsp. holarctica FSC200
KEGG pathway fti04122
Class: Genetic Information Processing > Folding, sorting and degradation

Ubiquitin and ubiquitin-like proteins (Ubls) are signalling messengers that control many cellular functions, such as cell proliferation, apoptosis, and DNA repair. It is suggested that Ub-protein modification evolved from prokaryotic sulfurtransfer systems. Molybdenum cofactor (Moco) and thiamin are sulfur-containing cofactors whose biosynthesis includes a key sulfur transfer step that uses unique sulfur carrier proteins, MoaD and ThiS. Ubiquitin, MoaD, and ThiS are all structurally related proteins whose C-termini are activated through adenylation by homologous E1-like enzymes. s2T biosynthesis may share similar chemistry with Moco and thiamin synthesis. In Saccharomyces cerevisiae, Urm1 and Uba4 function as part of a ubl protein conjugation system, though they have sequence homology to bacterial sulfur-transfer enzymes and the ability to function in sulfur transfer.
